Path2Models BMID000000140255: Citrate cycle (TCA cycle)
Organism: Acinetobacter baumannii (strain ACICU)
25 reactions and 45 genes.
The model assigns no subsystems; reactions are grouped by the KEGG pathway of their KEGG reaction, so a group may be only a fragment of its pathway. Arrows are two-way because the pipeline did not curate directions.

reaction | equation | compartment | EC | gene rule | PMID
oxalosuccinate carboxy-lyase (2-oxoglutarate-forming) | H(+) + oxalatosuccinate(3-) ⇌ CO(2) + 2-oxoglutarate | intracellular | 1.1.1.41, 1.1.1.42, 4.1.1.- | ACICU_02687 or ACICU_02689 or MetaCyc_GI27_834_MONOMER or MetaCyc_GI27_2734_MONOMER | -
R00621 | 2 H(+) + 2-oxoglutarate + Thiamine diphosphate ⇌ CO(2) + 3-Carboxy-1-hydroxypropyl-ThPP | intracellular | 1.2.4.2 | ACICU_02955 or ACICU_01738 or ACICU_02953 or ACICU_02954 or ACICU_03185 | -
R03316 | [Dihydrolipoyllysine-residue succinyltransferase] S-succinyldihydrolipoyllysine + Thiamine diphosphate ⇌ 3-Carboxy-1-hydroxypropyl-ThPP + Enzyme N6-(lipoyl)lysine | intracellular | 1.2.4.2 | ACICU_02955 or ACICU_01738 or ACICU_02953 or ACICU_02954 or ACICU_03185 | -
R03270 | H(+) + [Dihydrolipoyllysine-residue acetyltransferase] S-acetyldihydrolipoyllysine + Thiamine diphosphate ⇌ 2-Hydroxyethyl-ThPP + Enzyme N6-(lipoyl)lysine | intracellular | 1.2.4.1 | ACICU_01735 or ACICU_01736 or ACICU_03525 or ACICU_01737 or ACICU_01738 or ACICU_02656 or ACICU_02953 or ACICU_03185 or ACICU_03524 | -
pyruvate:thiamin diphosphate acetaldehydetransferase (decarboxylating) | H(+) + H(+) + pyruvate + Thiamine diphosphate ⇌ CO(2) + 2-Hydroxyethyl-ThPP | intracellular | 1.2.4.1, 2.2.1.6, 4.1.1.1 | ACICU_02656 or ACICU_01735 or ACICU_01736 or ACICU_03525 or ACICU_00551 or ACICU_00552 or ACICU_00919 or ACICU_01737 or ACICU_01738 or ACICU_02953 or ACICU_03185 or ACICU_03524 or MetaCyc_GI27_1773_MONOMER or MetaCyc_GI27_1774_MONOMER or MetaCyc_GI27_1776_MONOMER or MetaCyc_GI27_2703_MONOMER or MetaCyc_GI27_3599_MONOMER | -
GTP:oxaloacetate carboxy-lyase (adding GTP;phosphoenolpyruvate-forming) | H(+) + oxaloacetate + GTP ⇌ CO(2) + GDP(2-) + phosphoenolpyruvate | intracellular | 4.1.1.32 | ACICU_02913 or ACICU_03649 or MetaCyc_GI27_2962_MONOMER or MetaCyc_GI27_3723_MONOMER | -
ITP:oxaloacetate carboxy-lyase (adding ITP; phosphoenolpyruvate-forming) | H(+) + CO(2) + phosphoenolpyruvate + IDP ⇌ ITP(3-) + oxaloacetate | intracellular | 4.1.1.32, 4.1.1.49 | ACICU_02913 or ACICU_03649 | -
Succinate:CoA ligase (IDP-forming) | H(+) + phosphate + IDP + succinyl-CoA(5-) ⇌ CoA + succinate(2-) + ITP(3-) | intracellular | 6.2.1.4 | ACICU_02951 or ACICU_02952 | -
Succinate:CoA ligase (ADP-forming) | ADP + phosphate + succinyl-CoA(5-) ⇌ CoA + succinate(2-) + ATP | intracellular | 6.2.1.4, 6.2.1.5 | ACICU_02951 or ACICU_02952 | -
Succinate:CoA ligase (GDP-forming) | H(+) + CoA + succinate(2-) + GTP ⇌ GDP(2-) + phosphate + succinyl-CoA(5-) | intracellular | 6.2.1.4 | ACICU_02951 or ACICU_02952 | -
succinyl-CoA:enzyme N6-(dihydrolipoyl)lysine S-succinyltransferase | dihydrolipoylprotein + succinyl-CoA(5-) ⇌ CoA + [Dihydrolipoyllysine-residue succinyltransferase] S-succinyldihydrolipoyllysine | intracellular | 2.3.1.61 | ACICU_02954 or ACICU_01738 or ACICU_02953 or ACICU_02955 or ACICU_03185 | -
2-oxoglutarate:ferredoxin oxidoreductase (decarboxylating) | 2 H(+) + CO(2) + 2 reduced ferredoxin + succinyl-CoA(5-) ⇌ CoA + 2 oxidized ferredoxin + 2-oxoglutarate | intracellular | 1.2.7.3 | ACICU_01738 or ACICU_02953 or ACICU_02954 or ACICU_02955 or ACICU_03185 | -
Isocitrate:NAD+ oxidoreductase (decarboxylating) | NAD(+) + isocitrate(3-) ⇌ NADH(2-) + CO(2) + 2-oxoglutarate | intracellular | 1.1.1.286, 1.1.1.41 | ACICU_02687 or ACICU_02689 | -
pyruvate:ferredoxin 2-oxidoreductase (CoA-acetylating) | H(+) + CO(2) + reduced ferredoxin + acetyl-CoA(4-) ⇌ CoA + oxidized ferredoxin + pyruvate | intracellular | 1.2.7.-, 1.2.7.1 | ACICU_01735 or ACICU_01736 or ACICU_01737 or ACICU_01738 or ACICU_02953 or ACICU_03185 or ACICU_03524 or ACICU_03525 | -
ATP:oxaloacetate carboxy-lyase (transphosphorylating;phosphoenolpyruvate-forming) | CO(2) + ADP + phosphoenolpyruvate ⇌ ATP + oxaloacetate | intracellular | 4.1.1.49 | ACICU_02913 or ACICU_03649 or MetaCyc_GI27_2962_MONOMER or MetaCyc_GI27_3723_MONOMER | -
acetyl-CoA:oxaloacetate C-acetyltransferase (thioester-hydrolysing) | H2O + acetyl-CoA(4-) + oxaloacetate ⇌ H(+) + CoA + citrate | intracellular | 2.3.3.1, 2.3.3.3, 4.1.3.7 | ACICU_02961 or MetaCyc_GI27_3013_MONOMER | -
citrate hydro-lyase (cis-aconitate-forming) | H2O + cis-aconitate(3-) ⇌ citrate | intracellular | 4.2.1.3, 4.2.1.4 | ACICU_00101 or ACICU_00562 or ACICU_02328 or MetaCyc_GI27_106_MONOMER or MetaCyc_GI27_583_MONOMER or MetaCyc_GI27_2366_MONOMER | -
acetyl-CoA:oxaloacetate C-acetyltransferase [(pro-S)-carboxymethyl-forming, ADP-phosphorylating] | CoA + citrate + ATP ⇌ acetyl-CoA(4-) + oxaloacetate + ADP + phosphate | intracellular | 2.3.3.8, 4.1.3.6 | ACICU_02961 | -
acetyl-CoA:enzyme N6-(dihydrolipoyl)lysine S-acetyltransferase | dihydrolipoylprotein + acetyl-CoA(4-) ⇌ CoA + [Dihydrolipoyllysine-residue acetyltransferase] S-acetyldihydrolipoyllysine | intracellular | 2.3.1.12 | ACICU_01737 or ACICU_03524 or ACICU_01735 or ACICU_01736 or ACICU_01738 or ACICU_02656 or ACICU_02953 or ACICU_03185 or ACICU_03525 | -
(S)-malate:NAD+ oxidoreductase | H(+) + NADH(2-) + oxaloacetate ⇌ NAD(+) + (S)-malate | intracellular | 1.1.1.299, 1.1.1.37, 1.1.1.38 | ACICU_03222 | -
(S)-malate hydro-lyase (fumarate-forming) | H2O + fumarate(2-) ⇌ (S)-malate | intracellular | 4.2.1.2 | ACICU_00491 or ACICU_02112 or MetaCyc_GI27_2150_MONOMER | -
enzyme N6-(dihydrolipoyl)lysine:NAD+ oxidoreductase | H(+) + NADH(2-) + Enzyme N6-(lipoyl)lysine ⇌ dihydrolipoylprotein + NAD(+) | intracellular | 1.8.1.4 | ACICU_01738 or ACICU_02953 or ACICU_03185 or ACICU_02954 or ACICU_02955 or ACICU_01735 or ACICU_01736 or ACICU_01737 or ACICU_02656 or ACICU_03524 or ACICU_03525 | -
Succinate:ubiquinone oxidoreductase | succinate(2-) + Ubiquinone ⇌ Ubiquinol + fumarate(2-) | intracellular | 1.3.5.1 | ACICU_02957 or ACICU_02958 or ACICU_02959 or ACICU_02960 | -
Isocitrate:NADP+ oxidoreductase | H(+) + oxalatosuccinate(3-) + NADPH ⇌ NADP(+) + isocitrate(3-) | intracellular | 1.1.1.42 | ACICU_02687 or ACICU_02689 | -
isocitrate hydro-lyase (cis-aconitate-forming) | H2O + cis-aconitate(3-) ⇌ isocitrate(3-) | intracellular | 4.2.1.3 | ACICU_00101 or ACICU_00562 or ACICU_02328 | -